A KEGG organism pathway
Organism: Lacticaseibacillus paracasei BD-II (Prokaryotes > Bacteria > Bacilli > Lacticaseibacillus)
Projected from a reference pathway through KEGG orthologs, so not all of it need apply to this organism.

Genes:
secE (LCBD_2471): Preprotein translocase, SecE subunit [K03073]
LCBD_1117: Preprotein translocase subunit SecG [K03075]
secY (LCBD_2670): Protein translocase subunit secY [K03076]
LCBD_0850: Protein translocase [K03210]
LCBD_2879: Protein translocase subunit yajC [K03210]
LCBD_1873: Membrane protein oxaA 2 [K03217]
yidC (LCBD_3149): Membrane protein oxaA 1 [K03217]
LCBD_1024: Protein translocase subunit secA [K03070; EC 7.4.2.8]
LCBD_1805: Signal recognition particle-docking protein FtsY [K03110]
ffh (LCBD_1802): Signal recognition particle protein [K03106; EC 3.6.5.4]
LCBD_0597: hypothetical protein [K03205; EC 7.4.2.8]
LCBD_p15: type IV secretion system protein VirD4 [K03205; EC 7.4.2.8]

The pathway described above: Bacterial secretion system - Lacticaseibacillus paracasei BD-II
KEGG pathway lcs03070
Class: Environmental Information Processing > Membrane transport
